Path2Models BMID000000140863: Lysine biosynthesis
Organism: Dichelobacter nodosus (strain VCS1703A)
14 reactions and 16 genes.
The model assigns no subsystems; reactions are grouped by the KEGG pathway of their KEGG reaction, so a group may be only a fragment of its pathway. Arrows are two-way because the pipeline did not curate directions.

1. ATP:L-aspartate 4-phosphotransferase (MNXR861_i), EC 2.7.2.4
   ATP + L-aspartate(1-) <=> 4-phosphonato-L-aspartic acid(2-) + ADP  (intracellular)
   Genes: DNO_RS01380 or MetaCyc_GHHS_285_MONOMER

2. L-Aspartate-4-semialdehyde:NADP+ oxidoreductase (phosphorylating) (MNXR832_i), EC 1.2.1.11
   H(+) + 4-phosphonato-L-aspartic acid(2-) + NADPH <=> L-aspartate 4-semialdehyde + NADP(+) + phosphate  (intracellular)
   Genes: asd or MetaCyc_GHHS_1050_MONOMER

3. L-aspartate-4-semialdehyde hydro-lyase [adding pyruvate and cyclizing; (2S,4S)-4-hydroxy-2,3,4,5-tetrahydrodipicolinate-forming] (MNXR61396_i), EC 4.3.3.-, 4.3.3.7
   pyruvate + L-aspartate 4-semialdehyde <=> H(+) + H2O + (4S)-4-hydroxy-2,3,4,5-tetrahydro-(2S)-dipicolinate  (intracellular)
   Genes: dapA or MetaCyc_GHHS_1111_MONOMER

4. L-homoserine:NADP+ oxidoreductase (MNXR3045_i), EC 1.1.1.3
   H(+) + L-aspartate 4-semialdehyde + NADPH <=> L-homoserine zwitterion + NADP(+)  (intracellular)

5. 2,3,4,5-Tetrahydrodipicolinate:NADP+ oxidoreductase (MNXR1556_i), EC 1.3.1.26
   H(+) + NADPH + (S)-2,3-dihydrodipicolinate <=> (S)-2,3,4,5-tetrahydrodipicolinate(2-) + NADP(+)  (intracellular)
   Genes: dapB

6. 2,3,4,5-Tetrahydrodipicolinate:NAD+ oxidoreductase (MNXR15595_i), EC 1.3.1.26
   H(+) + NADH(2-) + (S)-2,3-dihydrodipicolinate <=> (S)-2,3,4,5-tetrahydrodipicolinate(2-) + NAD(+)  (intracellular)
   Genes: dapB

7. Succinyl-CoA:2,3,4,5-tetrahydropyridine-2,6-dicarboxylate N-succinyltransferase (MNXR5036_i), EC 2.3.1.117
   H2O + (S)-2,3,4,5-tetrahydrodipicolinate(2-) + succinyl-CoA(5-) <=> CoA + L-2-succinylamino-6-oxoheptanedioate(3-)  (intracellular)
   Genes: dapD

8. N-Succinyl-L-2,6-diaminoheptanedioate:2-oxoglutarate amino-transferase (MNXR32377_i), EC 2.6.1.17
   L-2-succinylamino-6-oxoheptanedioate(3-) + L-glutamate <=> N-(3-carboxylatopropionyl)-LL-2,6-diaminopimelate(2-) + 2-oxoglutarate  (intracellular)
   Genes: MetaCyc_GHHS_1021_MONOMER

9. N-Succinyl-LL-2,6-diaminoheptanedioate amidohydrolase (MNXR4792_i), EC 3.5.1.18
   succinate(2-) + (2S,6S)-2,6-diaminopimelic acid dizwitterion <=> N-(3-carboxylatopropionyl)-LL-2,6-diaminopimelate(2-) + H2O  (intracellular)
   Genes: MetaCyc_GHHS_697_MONOMER

10. R04336 (MNXR15641_i), EC 3.5.99.-
   H(+) + H2O + (S)-2,3,4,5-tetrahydrodipicolinate(2-) <=> (S)-2-amino-6-oxopimelate  (intracellular)

11. UDP-N-acetylmuramoyl-L-alanyl-D-glutamyl-meso-2,6-diaminoheptanedioate:D-alanyl-D-alanine ligase(ADP-forming) (MNXR5251_i), EC 6.3.2.10, 6.3.2.15
   H(+) + UDP-N-acetylmuramoyl-L-alanyl-D-glutamyl-6-carboxy-L-lysyl-D-alanyl-D-alanine + ADP + phosphate <=> UDP-N-acetylmuramoyl-L-alanyl-D-gamma-glutamyl-meso-2,6-diaminoheptanedioate(4-) + ATP + D-alanyl-D-alanine  (intracellular)
   Genes: DNO_RS04850 or MetaCyc_GHHS_982_MONOMER

12. UDP-N-acetylmuramoyl-L-alanyl-D-glutamate:(L)-meso-2,6-diaminoheptanedioate gamma-ligase (ADP-forming) (MNXR5186_i), EC 6.3.2.13
   H(+) + UDP-N-acetylmuramoyl-L-alanyl-D-gamma-glutamyl-meso-2,6-diaminoheptanedioate(4-) + ADP + phosphate <=> ATP + meso-2,6-diaminopimelic acid dizwitterion + UDP-N-acetylmuramoyl-L-alanyl-D-glutamate(4-)  (intracellular)
   Genes: DNO_RS04855 or MetaCyc_GHHS_983_MONOMER

13. LL-2,6-Diaminoheptanedioate 2-epimerase (MNXR1432_i), EC 5.1.1.7
   (2S,6S)-2,6-diaminopimelic acid dizwitterion <=> meso-2,6-diaminopimelic acid dizwitterion  (intracellular)
   Genes: dapF or MetaCyc_GHHS_42_MONOMER

14. meso-2,6-diaminoheptanedioate carboxy-lyase (L-lysine-forming) (MNXR1430_i), EC 4.1.1.20
   H(+) + meso-2,6-diaminopimelic acid dizwitterion <=> CO(2) + L-lysinium(1+)  (intracellular)